One subsystem of AGORA2 Escherichia coli B088, a genome-scale metabolic model of Escherichia coli B088, version 2.01: 6 reactions and 8 genes.

1. Carnityl-CoA dehydratse, EC 4.2.1.149
   L-Carnitinyl-CoA <=> crotonobetainyl-CoA + H2O  (cytosol)
   Genes: ECCG_RS00835 or WP_000004397.1

2. 2,3-dihydroxybenzoate adenylate synthase, EC 2.7.7.58
   2,3-Dihydroxybenzoate + ATP + H+ => (2,3-Dihydroxybenzoyl)adenylate + Diphosphate  (cytosol)
   Genes: ECCG_RS20360

3. Protein arginine iminohydrolase
   L-Arginyl-Protein + H2O + H+ <=> Ammonium + Protein L-citrulline  (cytosol)
   Genes: ECCG_RS21000

4. NADPH protein-disulfide oxidoreductase
   NADP+ + Protein dithiol <=> H+ + NADPH + Protein disulfide  (cytosol)
   Genes: ECCG_RS02090

5. triphosphoribosyl-dephospho-CoA synthase
   ATP + Dephospho-CoA + H+ <=> Adenine + 2-(5-triphosphoribosyl)-3-dephospho-CoA  (cytosol)
   Genes: ECCG_RS09965 or WP_001295473.1

6. Peptide-methionine thioredoxin-disulfide S-oxidoreductase
   H2O + Peptide-L-methionine + Oxidized thioredoxin <=> Peptide-L-methionine (R)-S-oxide + Reduced thioredoxin  (cytosol)
   Genes: ECCG_RS13440

Genes: ECCG_RS00835, WP_000004397.1, ECCG_RS20360, ECCG_RS21000, ECCG_RS02090, ECCG_RS09965, WP_001295473.1, ECCG_RS13440

Subsystem: Others